One subsystem of 170187.11 (emmamglass/Bacterial_Pathogens_GENRE_Database), a genome-scale metabolic model of Streptococcus pneumoniae TIGR4: 18 reactions and 21 genes.
The model file names no subsystems; reactions are grouped by the subsystem or pathway that their identifiers have in BiGG, VMH, KEGG or MetaCyc, so a group may be only a fragment of its pathway.
Identifiers like spn:SP_2150 are KEGG genes, often of other species, which seem to stand in for this genome's matching genes.

- Ornithine + Carbamoylphosphate → Phosphate + H+ + Citrulline in the cytosol. Carbamoyl-phosphate:L-ornithine carbamoyltransferase (EC 2.1.3.3), encoded by spn:SP_2150.
- Creatinine + H2O ⇌ Creatine in the cytosol. Creatinine amidohydrolase (EC 3.5.2.10), encoded by crs:FQB35_12790.
- (2S)-2-amino-5-[(3-aminopropyl)amino]pentanoate + H+ → CO2 + Spermidine in the cytosol. carboxyspermidine carboxy-lyase (spermidine-forming) (EC 4.1.1.-, 4.1.1.96), encoded by spn:SP_0920.
- (2S)-2-amino-4-[(3-aminopropyl)amino]butanoate + H+ → Bis(3-aminopropyl)amine + CO2 in the cytosol. carboxynorspermidine carboxy-lyase (norspermidine-forming) (EC 4.1.1.-, 4.1.1.96), encoded by spn:SP_0920.
- L-Arginine + H2O → NH3 + Citrulline in the cytosol. ARGININE-DEIMINASE-RXN (EC 3.5.3.6), encoded by spn:SP_2148.
- Allophanate + H2O + 3 H+ → 2 CO2 + 2 NH3 in the cytosol. Urea-1-carboxylate amidohydrolase (EC 3.5.1.54), encoded by ndp:E2C04_14660.
- L-Arginine + H+ ⇌ Agmatine + CO2 in the cytosol. ARGDC (EC 4.1.1.19), encoded by snx:SPNOXC08230.
- H2O + Agmatine → NH3 + N-Carbamoylputrescine in the cytosol. AGMATINE-DEIMINASE-RXN (EC 3.5.3.12), encoded by spn:SP_0921.
- N-Carbamoylputrescine + H2O + 2 H+ → CO2 + NH3 + Putrescine in the cytosol. N-Carbamoylputrescine amidohydrolase (EC 3.5.1.53), encoded by spn:SP_0922.
- Putrescine + Acetyl-CoA → N-Acetylputrescine + CoA + H+ in the cytosol. Acetyl-Coa:Putrescine N-Acetyltransferase (EC 2.3.1.57), encoded by spn:SP_1019 or kol:Kole_0850 or rpm:RSPPHO_03269 or pseo:OM33_17235.
- 4-Guanidinobutanamide + H2O → 4-Guanidinobutanoate + NH3 in the cytosol. 4-Guanidinobutanamide amidohydrolase (EC 3.5.1.4), encoded by vei:Veis_0353 or lagg:B0E33_10030 or fbt:D770_25305.
- L-Proline + NADP ⇌ 1-Pyrroline-5-carboxylate + NADPH + 2 H+ in the cytosol. 1-pyrroline-5-carboxylate reductase (EC 1.5.1.2), encoded by spn:SP_0933 or fpla:A4U99_07255.
- NAD + L-Proline ⇌ NADH + 2 H+ + 1-Pyrroline-5-carboxylate in the cytosol. 1-pyrroline-5-carboxylate reductase (EC 1.5.1.2), encoded by spn:SP_0933 or fpla:A4U99_07255.
- trans-4-Hydroxy-L-proline + NAD ⇌ 3-Hydroxy-L-1-pyrroline-5-carboxylate + NADH + 2 H+ in the cytosol. HPROa (EC 1.5.1.2), encoded by spn:SP_0933 or fpla:A4U99_07255.
- NADP + trans-4-Hydroxy-L-proline ⇌ NADPH + 2 H+ + 3-Hydroxy-L-1-pyrroline-5-carboxylate in the cytosol. L-hydroxyproline dehydrogenase (NADP) (EC 1.5.1.2), encoded by spn:SP_0933 or fpla:A4U99_07255.
- Acetyl-CoA + L-Glutamate → N-Acetyl-L-glutamate + CoA + H+ in the cytosol. Amino-Acid N-Acetyltransferase (EC 2.3.1.1), encoded by vhr:AL538_02755 or scl:sce3591.
- ATP + L-Glutamate ⇌ ADP + L-Glutamyl 5-phosphate in the cytosol. ATP-L-glutamate 5-phosphotransferase (EC 2.7.2.11), encoded by spn:SP_0931.
- L-Glutamyl 5-phosphate + NADPH + H+ → L-Glutamate5-semialdehyde + NADP + Phosphate in the cytosol. Glutamate-5-Semialdehyde Dehydrogenase, Glyoxysome (EC 1.2.1.41), encoded by spn:SP_0932.

Subsystem: Arginine and proline metabolism